Exchange and demand reactions in Phocaeicola coprocola DSM 17136
Subsystem of 470145.6 (emmamglass/ProbioticsAndWomensHealth), a genome-scale metabolic model of Phocaeicola coprocola DSM 17136. It holds 49 reactions.

Boundary reactions, extracellular, both ways: Deoxyuridine; L-Proline; Phosphate; Nitrite; L-Tyrosine; Mg; PAN; Co2+; H2O; Ca2+; L-Methionine; L-Tryptophan; Folate; Riboflavin; L-Histidine; Na+; Thyminose; Inosine; K+; Trithionate; L-Glutamate; L-Leucine; BIOT; Nitrate; Mn2+; Citrulline; Cl-; Thiamin; Pyridoxol; Nicotinamide; Fe2+; L-Phenylalanine; H+; Ubiquinol-8; D-fructose-6-phosphate; L-Alanine; L-Arginine; L-Asparagine; L-Aspartate; L-Cysteine; L-Glutamine; Glycine; L-Isoleucine; L-Lysine; L-Serine; L-Threonine; L-Valine; D-Glucose.
Boundary reactions, cytosol, leaves the system: Biomass.